# Cardiolipin Biosynthesis CL(18:1(9Z)/18:4(6Z,9Z,12Z,15Z)/16:1(9Z)/18:1(9Z)) (SMP0292418)

Organism: Mus musculus
Category: Metabolite Pathway / Metabolic

## Summary
Cardiolipin (CL) is an important component of the inner mitochondrial membrane where it constitutes about 20% of the total lipid composition. It is essential for the optimal function of numerous enzymes that are involved in mitochondrial energy metabolism (Wikipedia). Cardiolipin biosynthesis occurs mainly in the mitochondria, but there also exists an alternative synthesis route for CDP-diacylglycerol that takes place in the endoplasmic reticulum. This second route may supplement this pathway. All membrane-localized enzymes are coloured dark green in the image. First, dihydroxyacetone phosphate (or glycerone phosphate) from glycolysis is used by the cytosolic enzyme glycerol-3-phosphate dehydrogenase [NAD(+)] to synthesize sn-glycerol 3-phosphate. Second, the mitochondrial outer membrane enzyme glycerol-3-phosphate acyltransferase esterifies an acyl-group to the sn-1 position of sn-glycerol 3-phosphate to form 1-acyl-sn-glycerol 3-phosphate (lysophosphatidic acid or LPA). Third, the enzyme 1-acyl-sn-glycerol-3-phosphate acyltransferase converts LPA into phosphatidic acid (PA or 1,2-diacyl-sn-glycerol 3-phosphate) by esterifying an acyl-group to the sn-2 position of the glycerol backbone. PA is then transferred to the inner mitochondrial membrane to continue cardiolipin synthesis. Fourth, magnesium-dependent phosphatidate cytidylyltransferase catalyzes the conversion of PA into CDP-diacylglycerol. Fifth, CDP-diacylglycerol--glycerol-3-phosphate 3-phosphatidyltransferase synthesizes phosphatidylglycerophosphate (PGP). Sixth, phosphatidylglycerophosphatase and protein-tyrosine phosphatase dephosphorylates PGP to form phosphatidylglycerol (PG). Last, cardiolipin synthase catalyzes the synthesis of cardiolipin by transferring a phosphatidyl group from a second CDP-diacylglycerol to PG. It requires a divalent metal cation cofactor.

## Reactions among these elements
1. Dihydroxyacetone phosphate + NADH => Glycerol 3-phosphate + NAD; enzyme: Glycerol-3-phosphate dehydrogenase [NAD(+)], cytoplasmic (Gpd1)
2. Oleoyl-CoA + Glycerol 3-phosphate => Coenzyme A + LysoPA(18:1(9Z)/0:0); enzyme: Glycerol-3-phosphate acyltransferase (Gpam), glycerol-3-phosphate acyltransferase
3. LysoPA(18:1(9Z)/0:0) + Stearidonoyl-CoA => Coenzyme A + PA(18:1(9Z)/18:4(6Z,9Z,12Z,15Z)); enzyme: 1-Acyl-sn-glycerol-3-phosphate acyltransferase epsilon

## Proteins
Glycerol-3-phosphate dehydrogenase [NAD(+)], cytoplasmic (Gpd1, P13707); Glycerol-3-phosphate dehydrogenase [NAD(+)], cytoplasmic (Gpd1, Q5DTS5); 1-Acyl-sn-glycerol-3-phosphate acyltransferase epsilon (Agpat5, Q9D1E8); 1-acyl-sn-glycerol-3-phosphate acyltransferase epsilon (Agpat5, Q8CGN6); Phosphatidate cytidylyltransferase 2 (Cds2, Q99L43); Phosphatidate cytidylyltransferase 2 (Cds2, Q6NSU1); CDP-diacylglycerol--glycerol-3-phosphate 3-phosphatidyltransferase, mitochondrial (Pgs1, Q8BHF7); CDP-diacylglycerol--glycerol-3-phosphate 3-phosphatidyltransferase, mitochondrial (Pgs1, Q8R4R7); Phosphatidylglycerophosphatase and protein-tyrosine phosphatase 1 (Ptpmt1, Q66GT5); Phosphatidylglycerophosphatase and protein-tyrosine phosphatase 1 (Ptpmt1, Q9D622); Glycerol-3-phosphate acyltransferase; Cardiolipin synthase

## Genes in the diagram
Gpam, Crls1

## Metabolites
CDP-DG(16:1(9Z)/18:1(9Z)); Coenzyme A; Cytidine monophosphate; Cytidine triphosphate; Dihydroxyacetone phosphate; Glycerol 3-phosphate; Hydrogen Ion; LysoPA(18:1(9Z)/0:0); NAD; NADH; Oleoyl-CoA; PA(18:1(9Z)/18:4(6Z,9Z,12Z,15Z)); PG(16:0/16:0); Phosphate; Pyrophosphate; Stearidonoyl-CoA; Water

## References
PMID 3027100, PMID 3755721, PMID 3015943, PMID 1721057, PMID 16682971, PMID 16141072